metaCyc (sthiele/pyasp): flavin biosynthesis II (archaea)
Organism: an organism or community that the file does not name
10 reactions.
The model file names no subsystems; reactions are grouped by the subsystem or pathway that their identifiers have in BiGG, VMH, KEGG or MetaCyc, so a group may be only a fragment of its pathway.

1. 3,4-Dihydroxy-2-butanone 4-phosphate synthase (DIOHBUTANONEPSYN-RXN)
   D-ribulose-5-phosphate: C5H9O8P <-> H+: H + formate: CHO2 + 1-deoxy-L-glycero-tetrulose 4-phosphate: C4H7O6P  (CCO-CYTOSOL)

2. 6,7-Dimethyl-8-(1-D-ribityl)lumazine:6,7-dimethyl-8-(1-D-ribityl) (LUMAZINESYN-RXN)
   5-amino-6-(D-ribitylamino)uracil: C9H16N4O6 + 1-deoxy-L-glycero-tetrulose 4-phosphate: C4H7O6P <-> H+: H + 6,7-dimethyl-8-(1-D-ribityl)lumazine: C13H17N4O6 + phosphate: HO4P + 2 H2O: H2O  (CCO-CYTOSOL)

3. 6,7-Dimethyl-8-(1-D-ribityl)lumazine:6,7-dimethyl-8-(1-D-ribityl) (RIBOFLAVIN-SYN-RXN)
   H+: H + 2 6,7-dimethyl-8-(1-D-ribityl)lumazine: C13H17N4O6 <-> 5-amino-6-(D-ribitylamino)uracil: C9H16N4O6 + riboflavin: C17H19N4O6  (CCO-CYTOSOL)

4. pyrimidine phosphatase (RIBOPHOSPHAT-RXN)
   5-amino-6-(5-phospho-D-ribosylamino)uracil: C9H15N4O9P + H2O: H2O <-> 5-amino-6-(D-ribitylamino)uracil: C9H16N4O6 + phosphate: HO4P  (CCO-CYTOSOL)

5. GTP 8,9-hydrolase (phosphate-forming) (RXN-10055)
   GTP: C10H12N5O14P3 + 3 H2O: H2O <-> 2 H+: H + 2-amino-5-formylamino-6-(5-phosphoribosylamino)pyrimidin-4(3H)-one: C10H14N5O9P + 2 phosphate: HO4P  (CCO-CYTOSOL)

6. 2-amino-5-formylamino-6-(5-phospho-D-ribosylamino)pyrimidin-4(3H)-one amidohydrolase (RXN-10056)
   2-amino-5-formylamino-6-(5-phosphoribosylamino)pyrimidin-4(3H)-one: C10H14N5O9P + H2O: H2O <-> H+: H + 2,5-diamino-6-(5-phospho-D-ribosylamino)pyrimidin-4(3H)-one: C9H14N5O8P + formate: CHO2  (CCO-CYTOSOL)

7. 2,5-diamino-6-ribosylamino-4(3H)-pyrimidinone 5'-phosphate reductase (RXN-10057)
   2,5-diamino-6-(5-phospho-D-ribosylamino)pyrimidin-4(3H)-one: C9H14N5O8P + NAD(P)H: HNAD(P)+ + H+: H <-> 2,5-diamino-6-(5-phospho-D-ribitylamino)pyrimidin-4(3H)-one: C9H16N5O8P + NAD(P)+:  (CCO-CYTOSOL)

8. 2,5-diamino-6-ribitylamino-4(3H)-pyrimidinone 5'-phosphate deaminase (RXN-10058)
   2,5-diamino-6-(5-phospho-D-ribitylamino)pyrimidin-4(3H)-one: C9H16N5O8P + H2O: H2O <-> 5-amino-6-(5-phospho-D-ribosylamino)uracil: C9H15N4O9P + ammonia: H3N  (CCO-CYTOSOL)

9. CTP:riboflavin 5'-phosphotransferase (RXN-9296)
   riboflavin: C17H19N4O6 + CTP: C9H12N3O14P3 <-> H+: H + FMN: C17H18N4O9P + CDP: C9H12N3O11P2  (CCO-CYTOSOL)

10. ATP:FMN adenylyltransferase (FADSYN-RXN)
   FMN: C17H18N4O9P + ATP: C10H13N5O13P3 <-> FAD: C27H30N9O15P2 + diphosphate: HO7P2  (CCO-CYTOSOL)